UDP-2,3-diacetamido-2,3-dideoxy-alpha-D-mannuronate biosynthesis in an organism or community that the file does not name
Subsystem of BPE_RA9 (Devlin-Moyer/macaw), a genome-scale metabolic model of an organism or community that the file does not name. It holds 4 reactions and 5 genes.

reaction | equation | compartment | EC | gene rule | PMID
RXN-13596: UDP-2-acetamido-2-deoxy-ribo-hexuluronate aminotransferase | 2-oxoglutarate + UDP-2-acetamido-3-amino-2,3-dideoxy-alpha-D-glucuronate <=> UDP-2-acetamido-2-deoxy-alpha-D-ribo-hex-3-uluronate + L-glutamate | system | 2.6.1.98 | BP0091 | 19282284, 19348502, 20604544
RXN-13589: UDP-2-acetamido-3-amino-2,3-dideoxy-glucuronate N-acetyltransferase | acetyl-CoA + UDP-2-acetamido-3-amino-2,3-dideoxy-alpha-D-glucuronate => CoA + UDP-2,3-diacetamido-2,3-dideoxy-alpha-D-glucuronate + H+ | system | 2.3.1.201 | BP0092 | -
5.1.3.23-RXN: UDP-2,3-diacetamido-2,3-dideoxyglucuronic acid 2-epimerase | UDP-2,3-diacetamido-2,3-dideoxy-alpha-D-glucuronate => UDP-2,3-diacetamido-2,3-dideoxy-alpha-D-mannuronate | system | 5.1.3.23 | BP0090 | -
1.1.1.136-RXN: UDP-N-acetylglucosamine 6-dehydrogenase;UDP-N-acetyl-alpha-D-glucosamine 6-dehydrogenase | 2 NAD+ + UDP-N-acetyl-alpha-D-glucosamine + H2O => 2 NADH + 3 H+ + UDP-N-acetyl-alpha-D-glucosaminouronate | system | 1.1.1.136 | BP1629 or BP3150 | -